AGORA2 Variovorax paradoxus 4MFCol3 1, a genome-scale metabolic model of Variovorax paradoxus 4MFCol3 1: subsystems with one or two reactions

- 1-Hydroxy-2-naphthoate + 2 H+ + NADH + O2 → 1,2-Naphthalenediol + CO2 + H2O + NAD+ in the cytosol. Salicylate hydroxylase (EC 1.14.13.1), encoded by D461_RS0113390.
- H+ + NADH + O2 + Salicylic acid, o-Hydroxybenzoic acid → Catechol + CO2 + H2O + NAD+ in the cytosol. salicylate,NADH:oxygen oxidoreductase (1-hydroxylating, decarboxylating) (EC 1.14.13.1), encoded by D461_RS0113390.
Subsystem: Polycyclic aromatic hydrocarbon degradation

- 3-hydroxypropanoyl-CoA(4-) ⇌ H2O + acryloyl-CoA(4-) in the cytosol. 3-Hydroxypropionyl-CoA hydro-lyase, encoded by D461_RS0128860 or D461_RS0112215 or D461_RS0129595 or D461_RS0105080 or D461_RS0116145 or D461_RS0116820 or D461_RS0107395 or D461_RS0130905 or D461_RS0127990 or D461_RS0127545 or D461_RS0132365 or D461_RS0109400 or D461_RS0114610 or D461_RS0107515 or D461_RS0114725 or D461_RS0130485 or D461_RS0124020 or D461_RS0102105 or D461_RS0117280 or D461_RS0124320 or D461_RS0107415 or D461_RS0114730 or D461_RS0114360 or D461_RS0121245 or D461_RS0107550 or D461_RS0114515 or D461_RS0125595 or D461_RS0121195 or D461_RS0125760.
Subsystem: Carbon fixation pathways in prokaryotes

- Benzamide + H2O → benzoate + Ammonium in the cytosol. Acylamide aminohydrolase (EC 3.5.1.4), encoded by D461_RS0127315 or D461_RS0111440.
Subsystem: Aminobenzoate degradation

- Benzamide [extracellular space] ⇌ Benzamide [periplasm]. Benzamide diffusion extracellular to periplasm, no gene assigned.
Subsystem: Transport, extracellular

- dTTP + D-Glucose 1-phosphate + H+ → dTDP-glucose(2-) + Diphosphate in the cytosol. Glucose-1-Phosphate Thymidylyltransferase (EC 2.7.7.24), encoded by D461_RS0107820 or D461_RS0105495.
- dTDP-glucose(2-) → dTDP-4-dehydro-6-deoxy-alpha-D-glucose(2-) + H2O in the cytosol. DTDPglucose 4, 6-Dehydratase (EC 4.2.1.46), encoded by D461_RS0113700 or D461_RS0107830.
Subsystem: Nucleotide sugar metabolism

- L-Glutamyl-tRNA(Glu) + H+ + NADPH → L-Glutamate 1-semialdehyde + NADP+ + tRNA (Glu) in the cytosol. glutamyl-tRNA reductase (EC 1.2.1.70), encoded by D461_RS0128325.
- ATP + L-glutamate + tRNA (Glu) → AMP + L-Glutamyl-tRNA(Glu) + Diphosphate in the cytosol. Glutamyl-tRNA synthetase (EC 6.1.1.17), encoded by D461_RS0119240.
Subsystem: tRNA Charging

- GTP + H2O → 7,8-dihydroneopterin 3-triphosphate(4-) + Formate + H+ in the cytosol. GTP Cyclohydrolase I (EC 3.5.4.16), encoded by D461_RS0125255.
- 4a-hydroxytetrahydrobiopterin → 6,7-dihydrobiopterin + H2O in the cytosol. Tetrahydrobiopterin-4A-Carbinolamine Dehydratase, encoded by D461_RS0104570.
Subsystem: Tetrahydrobiopterin metabolism

- Guanine + 5-Phospho-alpha-D-ribose 1-diphosphate → GMP + Diphosphate in the cytosol. Guanine Phosphoribosyltransferase (EC 2.4.2.22, 2.4.2.7, 2.4.2.8), encoded by D461_RS0100240.
- 5-Phospho-alpha-D-ribose 1-diphosphate + uracil → Diphosphate + UMP in the cytosol. uracil phosphoribosyltransferase (EC 2.4.2.9), encoded by (D461_RS0124175 or D461_RS0115995) and D461_RS0124175.
Subsystem: Nucleotide salvage pathway

- CO2 + H2O ⇌ H+ + Bicarbonate in the cytosol. Carboxylic Acid Dissociation (EC 4.2.1.1), encoded by D461_RS0129895 or D461_RS0129815.
Subsystem: Miscellaneous

- H2O + Isochorismate → 2,3-Dihydro-2,3-dihydroxybenzoate + Pyruvate in the cytosol. isochorismatase (EC 3.3.2.1), encoded by D461_RS0110680 or D461_RS0108565 or D461_RS0122045 or D461_RS0108555 or D461_RS0100430.
Subsystem: Biosynthesis of siderophore group nonribosomal peptides

- H2O + Diphosphate → H+ + 2 phosphate in the cytosol. Inorganic Diphosphatase (EC 3.6.1.1), encoded by D461_RS0123180.
Subsystem: Oxidative phosphorylation

- CO2 + H2O + D-Ribulose 1,5-bisphosphate ⇌ 2 3-Phospho-D-glycerate + 2 H+ in the cytosol. D-Ribulose 1,5-bisphosphate carboxy-lyase (dimerizing) (EC 4.1.1.39), encoded by D461_RS0112750 or D461_RS0112745.
Subsystem: Carbon fixation in photosynthetic organisms

- ATP + H2O + Selenide → AMP + phosphate + Selenophosphate in the cytosol. Selenophosphate Synthase (EC 2.7.9.3), encoded by D461_RS0100705.
Subsystem: Selenoamino acid metabolism